Starch and sucrose metabolism in Hutsoniella sourekii ATCC 700629
Subsystem of 1408438.3 (emmamglass/ProbioticsAndWomensHealth), a genome-scale metabolic model of Hutsoniella sourekii ATCC 700629. It holds 13 reactions and 20 genes.
The model file names no subsystems; reactions are grouped by the subsystem or pathway that their identifiers have in BiGG, VMH, KEGG or MetaCyc, so a group may be only a fragment of its pathway.
The model names genes by KEGG entries, such as abae:CL176_08385. These are probably homologs, not this organism's own genes.

1. Adenosine Diphosphate Glucose Pyrophosphorylase, EC 2.7.7.27
   Glucose-1-phosphate + ATP => ADPglucose + PPi  (cytosol)
   Genes: abae:CL176_08385 or abae:CL176_08390

2. 1,4-alpha-D-Glucan:orthophosphate alpha-D-glucosyltransferase, EC 2.4.1.1
   Amylose + Glucose-1-phosphate <=> Starch + Phosphate  (cytosol)
   Genes: axl:AXY_17370 or asan:AWM72_05535 or abae:CL176_10615 or abae:CL176_08430 or asan:AWM72_05530

3. D-Glucoside glucohydrolase, EC 3.2.1.21
   D-Glucoside + H2O <=> ROH + D-Glucose  (cytosol)
   Genes: now:GBF35_11770

4. Cellobiose Glucohydrolase, EC 3.2.1.21
   CELB + H2O <=> 2 beta-D-Glucose  (cytosol)
   Genes: now:GBF35_11770

5. rxn11965, EC 2.7.1.69
   TRHL + Protein N-pros-phosphohistidine <=> Trehalose 6-phosphate + Protein histidine  (cytosol)
   Genes: aun:AWM73_07645 or avs:AWM76_09630 or abae:CL176_03850

6. Alpha,Alpha-Trehalose-6-Phosphate Phosphoglucohydrolase, EC 3.2.1.122
   H2O + Trehalose 6-phosphate <=> ALPHA-D-GLUCOSE + 6-O-phosphonato-alpha-D-glucopyranose  (cytosol)
   Genes: adc:FOC79_04155

7. R06088, EC 3.2.1.20, 3.2.1.26, 3.2.1.48
   Sucrose + H2O <=> FRUCTOSE + ALPHA-D-GLUCOSE  (cytosol)
   Genes: abae:CL176_06770 or laci:CW733_16145

8. maltose glucohydrolase, EC 3.2.1.20
   H2O + Maltose <=> 2 ALPHA-D-GLUCOSE  (cytosol)
   Genes: laci:CW733_16145

9. Hexokinase, EC 2.7.1.1, 2.7.1.4
   ATP + FRUCTOSE <=> ADP + H+ + 6-O-phosphonato-beta-D-fructofuranose  (cytosol)
   Genes: cml:BN424_1024

10. Protein-N(pai)-phosphohistidine:sugar N(pai)-phosphotransferase, EC 2.7.1.69
   Maltose + Protein N-pros-phosphohistidine <=> maltose-6-phosphate + Protein histidine  (cytosol)
   Genes: aun:AWM73_07645 or asan:AWM72_05545 or abae:CL176_03850

11. R06212, EC 2.7.1.69
   Sucrose + Protein N-pros-phosphohistidine <=> 6-Phosphosucrose + Protein histidine  (cytosol)
   Genes: abae:CL176_06775

12. Beta-Fructofuranosidase, EC 3.2.1.26
   6-Phosphosucrose + H2O <=> D-glucose-6-phosphate + D-Fructose  (cytosol)
   Genes: abae:CL176_06770

13. beta-D-Glucose 1-phosphate 1,6-phosphomutase, EC 5.4.2.6
   beta-D-Glucose 1-phosphate <=> beta-D-Glucose 6-phosphate  (cytosol)
   Genes: fpal:HYN49_12570 or eth:CK496_02205 or wij:BWZ20_02400